One subsystem of AGORA2 Helicobacter pylori UM299, a genome-scale metabolic model of Helicobacter pylori UM299, version 2.01: 31 reactions and 20 genes.
Reactions are grouped by the subsystem they have in other AGORA2 strains.

reaction | equation | compartment | EC | gene rule | PMID
3-deoxy-D-manno-octulosonic-acid 8-phosphate synthease, reversible | D-Arabinose 5-phosphate + H2O + Phosphoenolpyruvate <-> 3-Deoxy-D-manno-octulosonate 8-phosphate + phosphate | cytoplasm | 2.5.1.55 | K749_RS02880 | -
3-deoxy-manno-octulosonate-8-phosphatase | H2O + 3-Deoxy-D-manno-octulosonate 8-phosphate -> 3-Deoxy-D-manno-2-octulosonate + phosphate | cytoplasm | 3.1.3.45 | K749_RS02975 | -
3-deoxy-manno-octulosonate cytidylyltransferase | CTP + 3-Deoxy-D-manno-2-octulosonate -> CMP-3-deoxy-D-manno-octulosonate + Diphosphate | cytoplasm | 2.7.7.38 | K749_RS01625 or K749_RS01705 or WP_015645453.1 | -
3-deoxy-D-manno-octulosonic acid transferase | CMP-3-deoxy-D-manno-octulosonate + KDO-lipid IV(A) <-> CMP + H+ + KDO(2)-lipid IV(A) | cytoplasm | 2.4.99.13 | - | -
Endotoxin Synthesis (lauroyl transferase) | Dodecanoyl-ACP (n-C12:0ACP) + KDO(2)-lipid IV(A) -> acyl carrier protein + KDO(2)-lipid IV(A) with laurate | cytoplasm | 2.3.1.- | K749_RS01375 or WP_015645400.1 | -
Endotoxin Synthesis (myristoyl transferase) | KDO(2)-lipid IV(A) with laurate + Myristoyl-ACP (n-C14:0ACP) -> acyl carrier protein + KDO(2)-lipid (A) | cytoplasm | 2.3.1.- | - | -
heptosyltransferase I (LPS core synthesis) | ADP-L-glycero-D-manno-heptose + KDO(2)-lipid (A) -> ADP + H+ + heptosyl-kdo2-lipidA | cytoplasm | 2.4.1.- | WP_015645401.1 or K749_RS01380 | -
heptosyltransferase II (LPS core synthesis) | ADP-L-glycero-D-manno-heptose + heptosyl-kdo2-lipidA -> ADP + H+ + heptosyl-heptosyl-kdo2-lipidA | cytoplasm | 2.4.1.- | K749_RS04325 or K749_RS04815 | -
LPS heptose kinase I (LPS core synthesis) | ATP + heptosyl-heptosyl-kdo2-lipidA -> ADP + H+ + phospho-heptosyl-heptosyl-kdo2-lipidA | cytoplasm | 2.7.1.166 | - | -
heptosyltransferase III (LPS core synthesis) | ADP-L-glycero-D-manno-heptose + phospho-heptosyl-heptosyl-kdo2-lipidA -> ADP + H+ + heptosyl-phospho-heptosyl-heptosyl-kdo2-lipidA | cytoplasm | 2.4.1.- | - | -
LPS heptose kinase II (LPS core synthesis) | ATP + heptosyl-phospho-heptosyl-heptosyl-kdo2-lipidA -> ADP + H+ + phospho-heptosyl-phospho-heptosyl-heptosyl-kdo2-lipidA | cytoplasm | 2.7.1.167 | - | -
3-deoxy-D-manno-octulosonic acid transferase III (LPS core biosynthesis) | CMP-3-deoxy-D-manno-octulosonate + phospho-heptosyl-phospho-heptosyl-heptosyl-kdo2-lipidA -> CMP + H+ + kdo-phospho-heptosyl-phospho-heptosyl-heptosyl-kdo2-lipidA | cytoplasm | 2.4.99.12 | - | -
rhamnosyltransferase I (LPS core biosynthesis) | dTDP-L-rhamnose + kdo-phospho-heptosyl-phospho-heptosyl-heptosyl-kdo2-lipidA -> dTDP + H+ + inner core oligosaccharide lipid A (E coli) | cytoplasm | 2.4.1.- | - | -
glucosyltransferase I (LPS core synthesis) | inner core oligosaccharide lipid A (E coli) + UDPglucose -> glucosyl-inner core oligosaccharide lipid A + H+ + UDP | cytoplasm | 2.4.1.- | - | -
galactosyltransferase I (LPS core synthesis) | glucosyl-inner core oligosaccharide lipid A + UDPglucose -> galactosyl-glucosyl-inner core oligosaccharide lipid A + H+ + UDP | cytoplasm | 2.4.1.- | - | -
glucosyltransferase II (LPS core synthesis) | galactosyl-glucosyl-inner core oligosaccharide lipid A + UDPglucose -> glucosyl-galactosyl-glucosyl-inner core oligosaccharide lipid A + H+ + UDP | cytoplasm | 2.4.1.- | - | -
glucosyltransferase III (LPS core synthesis) | glucosyl-galactosyl-glucosyl-inner core oligosaccharide lipid A + UDPglucose -> glucosyl-glucosyl-galactosyl-glucosyl-inner core oligosaccharide lipid A + H+ + UDP | cytoplasm | 2.4.1.- | - | -
heptosyltransferase IV (LPS core synthesis) | ADP-L-glycero-D-manno-heptose + glucosyl-glucosyl-galactosyl-glucosyl-inner core oligosaccharide lipid A -> ADP + core oligosaccharide lipid A + H+ | cytoplasm | 2.4.1.56 | - | -
3-deoxy-D-manno-octulosonic acid transferase | CMP-3-deoxy-D-manno-octulosonate + 2,3,23-Tetrakis(beta-hydroxymyristoyl)-D-glucosaminyl-1,6-beta-D-glucosamine 1,4-bisphosphate -> CMP + H+ + KDO-lipid IV(A) | cytoplasm | 2.4.99.12 | - | -
3-Deoxy-D-manno-octulosonate synthase | D-Arabinose + Pyruvate -> 3-Deoxy-D-manno-2-octulosonate | cytoplasm | 4.1.2.23 | - | -
sedoheptulose 7-phosphate isomerase (reversible) | Sedoheptulose 7-phosphate <-> D-Glycero-D-manno-heptose 7-phosphate | cytoplasm | 5.3.1.- | - | -
D-glycero-D-manno-heptose 7-phosphate kinase | ATP + D-Glycero-D-manno-heptose 7-phosphate -> ADP + D-Glycero-D-manno-heptose 1,7-bisphosphate + H+ | cytoplasm | 2.7.1.167, 2.7.7.70 | - | -
D-glycero-D-manno-heptose 1,7-bisphosphate phosphatase | D-Glycero-D-manno-heptose 1,7-bisphosphate + H2O -> D-Glycero-D-manno-heptose 1-phosphate + phosphate | cytoplasm | 3.1.3.82, 3.1.3.83 | K749_RS00360 | -
D-glycero-D-manno-hepose 1-phosphate adenyltransferase | ATP + D-Glycero-D-manno-heptose 1-phosphate + H+ -> ADP-D-glycero-D-manno-heptose + Diphosphate | cytoplasm | 2.7.1.167, 2.7.7.70 | - | -
ADP-D-glycero-D-manno-heptose epimerase | ADP-D-glycero-D-manno-heptose -> ADP-L-glycero-D-manno-heptose | cytoplasm | 5.1.3.20 | K749_RS00355 | -
dTDP-4-dehydrorhamnose reductase, reversible | dTDP-4-dehydro-6-deoxy-L-mannose(2-) + H+ + NADPH <-> dTDP-L-rhamnose + NADP+ | cytoplasm | 1.1.1.133 | - | -
UDP-3-O-acetylglucosamine deacetylase | H2O + UDP-3-O-(3-hydroxytetradecanoyl)-N-acetylglucosamine -> Acetate + UDP-3-O-(3-hydroxytetradecanoyl)-D-glucosamine | cytoplasm | 3.5.1.108 | WP_015645313.1 or K749_RS00815 | -
UDP-3-O-(3-hydroxymyristoyl)glucosamine acyltransferase | (R)-3-Hydroxytetradecanoyl-[acyl-carrier protein] + UDP-3-O-(3-hydroxytetradecanoyl)-D-glucosamine -> acyl carrier protein + H+ + UDP-2,3-bis(3-hydroxytetradecanoyl)glucosamine | cytoplasm | 2.3.1.191 | K749_RS01805 | -
Lipid A disaccaride synthase | 2,3-Bis(3-hydroxytetradecanoyl)-beta-D-glucosaminyl 1-phosphate + UDP-2,3-bis(3-hydroxytetradecanoyl)glucosamine -> H+ + Lipid A Disaccharide + UDP | cytoplasm | 2.4.1.182 | WP_015645245.1 or K749_RS00395 | -
Tetraacyldisaccharide 4kinase | ATP + Lipid A Disaccharide -> ADP + H+ + 2,3,23-Tetrakis(beta-hydroxymyristoyl)-D-glucosaminyl-1,6-beta-D-glucosamine 1,4-bisphosphate | cytoplasm | 2.7.1.130 | WP_015645364.1 or K749_RS01150 | -
UDP-sugar hydrolase | H2O + UDP-2,3-bis(3-hydroxytetradecanoyl)glucosamine -> 2 H+ + 2,3-Bis(3-hydroxytetradecanoyl)-beta-D-glucosaminyl 1-phosphate + UMP | cytoplasm | 3.6.1.45 | - | -

Subsystem: Lipopolysaccharide biosynthesis